reductive glycine pathway of autotrophic CO2 fixation in an organism or community that the file does not name
Subsystem of MAGs_co_1366 (ParkinsonLab/ChickenGIT_modeling), a genome-scale metabolic model of an organism or community that the file does not name. It holds 7 reactions and 2 genes.

1. Acetate:CoA ligase (AMP-forming) (rxn00175_c0), EC 6.2.1.1
   ATP + CoA + Acetate => PPi + H+ + AMP + Acetyl-CoA  (cytosol)

2. pyruvate ferredoxin oxidoreductase (rxn05938_c0), EC 1.2.7.1
   H+ + Acetyl-CoA + CO2 + 2 Reducedferredoxin <=> Pyruvate + CoA + 2 Oxidizedferredoxin  (cytosol)

3. ATP:acetate phosphotransferase (rxn00225_c0), EC 2.7.2.1
   ATP + Acetate <=> ADP + Acetylphosphate  (cytosol)
   Genes: MAGs_co_1366_fna60_4380_5552

4. ATP:acetate adenylyltransferase (rxn00226_c0), EC 6.2.1.1
   ATP + Acetate => PPi + Acetyl adenylate  (cytosol)

5. acetyl adenylate:CoA acetyltransferase (rxn00176_c0), EC 6.2.1.1
   CoA + Acetyl adenylate => H+ + AMP + Acetyl-CoA  (cytosol)

6. 5,10-methylenetetrahydrofolate:NADP+ oxidoreductase (rxn00907_c0), EC 1.5.1.5
   NADP + 5-10-Methylenetetrahydrofolate <=> NADPH + 5-10-Methenyltetrahydrofolate  (cytosol)
   Genes: MAGs_co_1366_fna17_11149_10280

7. 5,10-Methenyltetrahydrofolate 5-hydrolase(decyclizing) (rxn01211_c0), EC 3.5.4.9
   H2O + 5-10-Methenyltetrahydrofolate <=> H+ + 10-Formyltetrahydrofolate  (cytosol)
   Genes: MAGs_co_1366_fna17_11149_10280